Generated by homology with MetaCyc database (JunGeng/Microbiota-D3): formaldehyde assimilation II (assimilatory RuMP Cycle)
Organism: Roseburia inulinivorans DSM 16841
6 reactions and 6 genes.

- beta-D-fructose 1,6-bisphosphate <=> glycerone phosphate + D-glyceraldehyde 3-phosphate in the system. fructose-bisphosphate aldolase;fructose-1,6-bisphosphate aldolase;D-fructose-1,6-bisphosphate D-glyceraldehyde-3-phosphate-lyase (glycerone-phosphate-forming);fructose bisphosphate aldolase;D-fructose 1,6-bisphosphate aldolase (EC 4.1.2.13), encoded by fba.
- D-erythrose 4-phosphate + D-xylulose 5-phosphate <=> beta-D-fructofuranose 6-phosphate + D-glyceraldehyde 3-phosphate in the system. transketolase;D-fructose 6-phosphate:D-glyceraldehyde-3-phosphate glycolaldehydetransferase (EC 2.2.1.1), encoded by LK408_RS06100.
- ATP + beta-D-fructofuranose 6-phosphate => ADP + beta-D-fructose 1,6-bisphosphate + H+ in the system. 6-phosphofructokinase;6-phosphofructose kinase (EC 2.7.1.11), encoded by pfkA or LK408_RS06125.
- Sedoheptulose7-phosphate + D-glyceraldehyde 3-phosphate <=> ribose-5-phosphate + D-xylulose 5-phosphate in the system. transketolase;sedoheptulose-7-phosphate:D-glyceraldehyde-3-phosphate glycoaldehyde transferase (EC 2.2.1.1), encoded by LK408_RS06100.
- ribose-5-phosphate <=> D-ribulose 5-phosphate in the system. ribose-5-phosphate isomerase;ribose-5-phosphate isomerase A;ribose 5-phosphate isomerase (EC 5.3.1.6), encoded by rpiB.
- D-ribulose 5-phosphate <=> D-xylulose 5-phosphate in the system. ribulose-phosphate 3-epimerase;ribulose phosphate 3-epimerase;pentose-5-phosphate 3-epimerase (EC 5.1.3.1), encoded by rpe.